Pathway: Cysteine and methionine metabolism - Pseudoalteromonas sp. Xi13
KEGG pathway pxsi00270
Organism: Pseudoalteromonas sp. Xi13 (Prokaryotes > Bacteria > other Gammaproteobacteria > Pseudoalteromonas)
The steps and any description are KEGG's general ones. This genome's genes are matched to them by orthology.
Only part of this genome's gene assignments is listed here.
Class: Metabolism > Amino acid metabolism

Cysteine biosynthesis, serine => cysteine (module M00021, complete in this genome):
1) L-Serine <=> O-Acetyl-L-serine. L-Serine + Acetyl-CoA <=> O-Acetyl-L-serine + CoA (R00586, EC 2.3.1.30). Catalysed by serine O-acetyltransferase: cysE (EJ103_12895).
2) O-Acetyl-L-serine + Hydrogen sulfide => L-Cysteine. O-Acetyl-L-serine + Hydrogen sulfide <=> L-Cysteine + Acetate (R00897, EC 2.5.1.47). Catalysed by cysteine synthase: cysK (EJ103_06070).

Further reactions:
- S-Adenosyl-L-methionine => S-Adenosylmethioninamine. S-Adenosyl-L-methionine + H+ <=> S-Adenosylmethioninamine + CO2 (R00178, EC 4.1.1.50). Catalysed by S-adenosylmethionine decarboxylase: speD (EJ103_01220).
- 5'-Methylthioadenosine => 5-Methylthio-D-ribose. 5'-Methylthioadenosine + H2O <=> Adenine + 5-Methylthio-D-ribose (R01401, EC 3.2.2.9). Catalysed by adenosylhomocysteine nucleosidase: mtnN (EJ103_03155).
- 5-Methylthio-D-ribose => S-Methyl-5-thio-D-ribose 1-phosphate. ATP + 5-Methylthio-D-ribose <=> ADP + S-Methyl-5-thio-D-ribose 1-phosphate (R04143, EC 2.7.1.100). Catalysed by 5-methylthioribose kinase: mtnK (EJ103_16005).
- 5'-Methylthioadenosine => S-Methyl-5-thio-D-ribose 1-phosphate. 5'-Methylthioadenosine + Orthophosphate <=> Adenine + S-Methyl-5-thio-D-ribose 1-phosphate (R01402, EC 2.4.2.28). Catalysed by purine-nucleoside/S-methyl-5'-thioadenosine phosphorylase / adenosine deaminase: pgeF (EJ103_04955).
- S-Methyl-5-thio-D-ribose 1-phosphate <=> S-Methyl-5-thio-D-ribulose 1-phosphate (R04420, EC 5.3.1.23). Catalysed by methylthioribose-1-phosphate isomerase: mtnA (EJ103_16000).
- 2,3-Diketo-5-methylthiopentyl-1-phosphate => 1,2-Dihydroxy-5-(methylthio)pent-1-en-3-one. 2,3-Diketo-5-methylthiopentyl-1-phosphate + H2O <=> 1,2-Dihydroxy-5-(methylthio)pent-1-en-3-one + Orthophosphate (R07395, EC 3.1.3.77). Catalysed by enolase-phosphatase E1: mtnC (EJ103_15990).
- L-Homoserine <=> O-Succinyl-L-homoserine. Succinyl-CoA + L-Homoserine <=> CoA + O-Succinyl-L-homoserine (R01777, EC 2.3.1.46). Catalysed by homoserine O-succinyltransferase/O-acetyltransferase: metA (EJ103_04430).
- O-Succinyl-L-homoserine => L-Cystathionine. O-Succinyl-L-homoserine + L-Cysteine <=> L-Cystathionine + Succinate (R03260, EC 2.5.1.48). Catalysed by cystathionine gamma-synthase: metB (EJ103_01610).
- L-Homoserine => O-Phospho-L-homoserine. ATP + L-Homoserine <=> ADP + O-Phospho-L-homoserine (R01771, EC 2.7.1.39). Catalysed by homoserine kinase: EJ103_03675.
- S-Adenosyl-L-homocysteine => S-Ribosyl-L-homocysteine. S-Adenosyl-L-homocysteine + H2O <=> S-Ribosyl-L-homocysteine + Adenine (R00194, EC 3.2.2.9). Catalysed by adenosylhomocysteine nucleosidase: mtnN.
- L-Methionine => Methanethiol. L-Methionine + H2O <=> Methanethiol + Ammonia + 2-Oxobutanoate (R00654, EC 4.4.1.11). Catalysed by methionine-gamma-lyase: megL (EJ103_11290).
- L-Homoserine => O-Acetyl-L-homoserine. Acetyl-CoA + L-Homoserine <=> CoA + O-Acetyl-L-homoserine (R01776, EC 2.3.1.31). Catalysed by homoserine O-succinyltransferase/O-acetyltransferase: metA.
- O-Acetyl-L-homoserine => L-Homocysteine. O-Acetyl-L-homoserine + Thiosulfate + Thioredoxin + H+ <=> L-Homocysteine + Sulfite + Thioredoxin disulfide + Acetate (R02026). Catalysed by cystathionine gamma-synthase: metB.
- O-Acetyl-L-homoserine => L-Cystathionine. O-Acetyl-L-homoserine + L-Cysteine <=> L-Cystathionine + Acetate (R03217, EC 2.5.1.48). Catalysed by cystathionine gamma-synthase: metB.
- O-Succinyl-L-homoserine => 2-Oxobutanoate. O-Succinyl-L-homoserine + H2O <=> 2-Oxobutanoate + Succinate + Ammonia (R00999, EC 2.5.1.48). Catalysed by cystathionine gamma-synthase: metB.
- O-Succinyl-L-homoserine => L-Homocysteine. O-Succinyl-L-homoserine + Hydrogen sulfide <=> L-Homocysteine + Succinate (R01288, EC 2.5.1.48). Catalysed by cystathionine gamma-synthase: metB.
- 3-Sulfino-L-alanine => 3-Sulfinylpyruvate. 3-Sulfino-L-alanine + 2-Oxoglutarate <=> 3-Sulfinylpyruvate + L-Glutamate (R02619, EC 2.6.1.1). Catalysed by aspartate aminotransferase: EJ103_05050.
- L-Cysteine <=> Mercaptopyruvate. L-Cysteine + 2-Oxoglutarate <=> Mercaptopyruvate + Glutamate (R00896, EC 2.6.1.1). Catalysed by aspartate aminotransferase: EJ103_05050.
- L-Cysteate <=> 3-Sulfopyruvate. L-Cysteate + 2-Oxoglutarate <=> 3-Sulfopyruvate + L-Glutamate (R02433, EC 2.6.1.1). Catalysed by aspartate aminotransferase: EJ103_05050.
- O-Phospho-L-serine <=> 3-Phosphonooxypyruvate. O-Phospho-L-serine + 2-Oxoglutarate <=> 3-Phosphonooxypyruvate + L-Glutamate (R04173, EC 2.6.1.52). Catalysed by phosphoserine aminotransferase: serC (EJ103_07840).
- 3-Phosphonooxypyruvate <=> 3-Phospho-D-glycerate. 3-Phospho-D-glycerate + NAD+ <=> 3-Phosphonooxypyruvate + NADH + H+ (R01513, EC 1.1.1.95). Catalysed by D-3-phosphoglycerate dehydrogenase / 2-oxoglutarate reductase: EJ103_12775.
- O-Phospho-L-serine => L-Cysteine. O-Phospho-L-serine + Hydrogen sulfide <=> L-Cysteine + Orthophosphate (R07274, EC 2.5.1.47). Catalysed by cysteine synthase: cysK.

Modules complete in this genome:
- Cysteine biosynthesis, serine => cysteine (M00021)
